997873.77 (emmamglass/PATHGENN): One carbon pool by folate
Organism: Bacteroides caccae CL03T12C61
15 reactions and 11 genes.
The model file names no subsystems; reactions are grouped by the subsystem or pathway that their identifiers have in BiGG, VMH, KEGG or MetaCyc, so a group may be only a fragment of its pathway.
Identifiers like bcac:CGC64_07630 are KEGG genes, often of other species, which seem to stand in for this genome's matching genes.

1. 5-Formyltetrahydrofolate Cyclo-Ligase, EC 6.3.3.2
   5-Formyltetrahydrofolate + ATP => 5-10-Methenyltetrahydrofolate + ADP + Phosphate  (cytosol)
   Genes: bcac:CGC64_07630 or lpil:LIP_0154

2. Methenyltetrahydrofolate Cyclohydrolase, EC 3.5.4.9
   H+ + 10-Formyltetrahydrofolate <=> H2O + 5-10-Methenyltetrahydrofolate  (cytosol)
   Genes: bcac:CGC64_16290

3. Methylenetetrahydrofolate Dehydrogenase (Nadp+), EC 1.5.1.5
   NADPH + 5-10-Methenyltetrahydrofolate <=> NADP + 5-10-Methylenetetrahydrofolate  (cytosol)
   Genes: bcac:CGC64_16290

4. 5-Methyltetrahydrofolate:Nad+ Oxidoreductase, EC 1.5.1.20
   NADH + H+ + 5-10-Methylenetetrahydrofolate <=> NAD + 5-Methyltetrahydrofolate  (cytosol)
   Genes: bcac:CGC64_05880

5. 5,10-methylenetetrahydrofolate reductase (FADH)-(NADP), EC 1.5.1.20
   NADPH + H+ + 5-10-Methylenetetrahydrofolate <=> NADP + 5-Methyltetrahydrofolate  (cytosol)
   Genes: bcac:CGC64_05880

6. N2-Formyl-N1-(5-phospho-D-ribosyl)glycinamide formyltransferase, EC 2.1.2.2
   N-Formyl-GAR + 2 H+ + Tetrahydrofolate <=> H2O + 5-10-Methenyltetrahydrofolate + GAR  (cytosol)
   Genes: bcac:CGC64_12590 or bcac:CGC64_04345

7. RXN-6321, EC 2.1.2.10
   H+ + 5-Formyltetrahydrofolate => H2O + 5-10-Methenyltetrahydrofolate  (cytosol)
   Genes: bcac:CGC64_09020

8. 5,6,7,8-Tetrahydrofolate:Nadp+ Oxidoreductase, EC 1.5.1.3
   Folate + 2 NADPH + 2 H+ <=> 2 NADP + Tetrahydrofolate  (cytosol)
   Genes: bcac:CGC64_18100

9. 5,6,7,8-tetrahydrofolate:NADP+ oxidoreductase, EC 1.5.1.3
   NADP + Tetrahydrofolate <=> NADPH + H+ + Dihydrofolate  (cytosol)
   Genes: bcac:CGC64_18100

10. Dihydrofolate:NAD+ oxidoreductase, EC 1.5.1.3
   NAD + Dihydrofolate <=> NADH + H+ + Folate  (cytosol)
   Genes: bcac:CGC64_18100

11. 5,6,7,8-Tetrahydrofolate:NAD+ oxidoreductase, EC 1.5.1.3
   2 NAD + Tetrahydrofolate <=> 2 NADH + 2 H+ + Folate  (cytosol)
   Genes: bcac:CGC64_18100

12. Dihydrofolate:NADP+ oxidoreductase, EC 1.5.1.3
   NADP + Dihydrofolate <=> NADPH + H+ + Folate  (cytosol)
   Genes: bcac:CGC64_18100

13. 5,6,7,8-Tetrahydrofolate:NAD+ oxidoreductase, EC 1.5.1.3
   NADH + H+ + Dihydrofolate <=> NAD + Tetrahydrofolate  (cytosol)
   Genes: bcac:CGC64_18100

14. 10-Formyltetrahydrofolate:L-methionyl-tRNA N-formyltransferase, EC 2.1.2.9
   10-Formyltetrahydrofolate + L-Methionyl-tRNA <=> N-Formylmethionyl-tRNA + H+ + Tetrahydrofolate  (cytosol)
   Genes: bcac:CGC64_06425 or exm:U719_10860

15. Formate--Tetrahydrofolate Ligase, EC 6.3.4.3
   ATP + Formate + Tetrahydrofolate <=> ADP + Phosphate + 10-Formyltetrahydrofolate  (cytosol)
   Genes: bcac:CGC64_12695

Genes: bcac:CGC64_07630, lpil:LIP_0154, bcac:CGC64_09020, bcac:CGC64_18100, bcac:CGC64_06425, exm:U719_10860, bcac:CGC64_16290, bcac:CGC64_12590, bcac:CGC64_04345, bcac:CGC64_05880, bcac:CGC64_12695